Organism: Saccharomyces cerevisiae
Category: Metabolite Pathway / Metabolic

Summary
The biosynthesis of cardiolipin (CL) begins in the endoplasmic reticulum. Glycerone phosphate interacts with an NADPH resulting in the release of NADP and glycerol 3-phosphate. Glycerol 3-phosphate reacts with glycerol-3-phosphate O-acyltransferase resulting in the release of 1-acyl-sn-glycerol 3-phosphate (lysophosphatidic acid or LysoPA). The resulting compound reacts with an acyl-CoA via lysophosphatidate acyltransferase, resulting in the release of a phosphatidic acid (PA or 1,2-diacyl-sn-glycerol 3-phosphate). Phosphatidic acid is transported to the mitochondrial outer membrane. Once in, it gets transported into the mitochondrial inner membrane. The phosphatidic acid reacts with cytidine triphosphate through a phosphatidate cytidyltransferase resulting in the release of a CDP-diacylglycerol (CDP-DG). The resulting compound reacts with a glycerol 3-phosphate through a CDP-diacylglycerol-glycerol-3-phosphate 3-phosphatidyltransferase resulting in the release of cytidine monophosphate and phosphatidylglycerophosphate (PGP). PGP reacts with phosphatidylglycerophosphatase GEP4 resulting in the release of phosphatidylglycerol (PG). PG reacts with a CDP-DG through a cardiolipin synthase resulting in the release of CL and cytidine monophosphate. Cardiolipin remodelling begins with the removal of an acyl chain to form 1-monolysocardiolipin (1-MLCL) via the lipase Cld1p. This is followed by the enzyme Taz1p transferring an acyl chain from a phospholipid (e.g. phosphatidylcholine) to reform cardiolipin.

Proteins
Glycerol-3-phosphate O-acyltransferase 2 (GPT2, P36148); Glycerol-3-phosphate O-acyltransferase 1 (SCT1, P32784); acyl-CoA:lyso-phospholipid acyltransferase (ALE1, Q08548); Probable 1-acyl-sn-glycerol-3-phosphate acyltransferase (SLC1, P33333); Lipase 4 (TGL4, P36165); Lysophosphatidic acid:oleoyl-CoA acyltransferase 1 (LOA1, Q06508); Lipase 5 (TGL5, Q12043); CDP-diacylglycerol--glycerol-3-phosphate 3-phosphatidyltransferase (PGS1, P25578); Phosphatidate cytidylyltransferase, mitochondrial (TAM41, P53230); Phosphatidylglycerophosphatase GEP4, mitochondrial (GEP4, P38812); Protein UPS1, mitochondrial (UPS1, Q05776); Mitochondrial distribution and morphology protein 34 (MDM34, P53083); Phosphatidate cytidylyltransferase (CDS1, P38221); Mitochondrial distribution and morphology protein 35 (MDM35, O60200); Maintenance of mitochondrial morphology protein 1 (MMM1, P41800); Mitochondrial distribution and morphology protein 10 (MDM10, P18409); Mitochondrial distribution and morphology protein 12 (MDM12, Q92328); Cardiolipin synthase (CMP-forming) (CRD1, Q07560); lipase Cldp1 (CENPK1137D_3078, N1P9W4); transacylase Taz1p (CENPK1137D_1833, N1NWI7)

Metabolites
(2E)-Hexadecenoyl-CoA; 1-MLCL(0:0/12:0/14:0/16:1(9Z)); 1-palmitoylglycerol 3-phosphate; 2-MLCL(12:0/14:0/16:1(9Z)/0:0); CDP-DG(12:0/14:0); CDP-DG(16:1(9Z)/24:1(11Z)); CL(12:0/14:0/16:1(9Z)/24:1(11Z)); Coenzyme A; Cytidine monophosphate; Cytidine triphosphate; Glycerol 3-phosphate; Glycerone phosphate; Hydrogen Ion; NADP; NADPH; PA(12:0/14:0); PG(16:0/16:0); PGP(16:0/16:0); Palmityl-CoA; Phosphate; Pyrophosphate; Water

Reactions and transport
1. Hydrogen Ion + Glycerone phosphate + NADPH => NADP + Glycerol 3-phosphate
2. (2E)-Hexadecenoyl-CoA + Glycerol 3-phosphate => Coenzyme A + 1-palmitoylglycerol 3-phosphate; catalysed by Glycerol-3-phosphate O-acyltransferase (GPT2, SCT1)
3. Palmityl-CoA + 1-palmitoylglycerol 3-phosphate => Coenzyme A + PA(12:0/14:0); catalysed by oleoyl-CoA: lysophosphatidate acyltransferase (LOA1, ALE1, TGL4, SLC1, TGL5)
4. Transport: PA(12:0/14:0) [Mitochondrial Outer Membrane] => PA(12:0/14:0) [Inner Membrane]; transporter: Ups1/Mdm35p heterodimer (UPS1, MDM35)
5. Transport: PA(12:0/14:0) [Endoplasmic Reticulum] => PA(12:0/14:0) [Mitochondrial Outer Membrane]; transporter: ERMES COMPLEX (MMM1, MDM12, MDM10, MDM34)
6. Cytidine triphosphate + Hydrogen Ion + PA(12:0/14:0) => CDP-DG(12:0/14:0) + Pyrophosphate; catalysed by Phosphatidate cytidylyltransferase (CDS1, TAM41); EC 2.7.7.41
7. CDP-DG(12:0/14:0) + Glycerol 3-phosphate => Cytidine monophosphate + PGP(16:0/16:0) + Hydrogen Ion; catalysed by CDP-diacylglycerol--glycerol-3-phosphate 3-phosphatidyltransferase (PGS1); EC 2.7.8.5
8. Water + PGP(16:0/16:0) => PG(16:0/16:0) + Phosphate; catalysed by Phosphatidylglycerophosphatase GEP4, mitochondrial (GEP4); EC 3.1.3.27
9. PG(16:0/16:0) + CDP-DG(16:1(9Z)/24:1(11Z)) => Cytidine monophosphate + CL(12:0/14:0/16:1(9Z)/24:1(11Z)) + Hydrogen Ion; catalysed by Cardiolipin synthase (CMP-forming) (CRD1); EC 2.7.8.41
10. CL(12:0/14:0/16:1(9Z)/24:1(11Z)) => CL(12:0/14:0/16:1(9Z)/24:1(11Z)) (the change is not specified)
11. CL(12:0/14:0/16:1(9Z)/24:1(11Z)) => 1-MLCL(0:0/12:0/14:0/16:1(9Z)); catalysed by lipase Cldp1 (CENPK1137D_3078)
12. 1-MLCL(0:0/12:0/14:0/16:1(9Z)) => 2-MLCL(12:0/14:0/16:1(9Z)/0:0)
13. 2-MLCL(12:0/14:0/16:1(9Z)/0:0) => 2-MLCL(12:0/14:0/16:1(9Z)/0:0) (the change is not specified)
14. 2-MLCL(12:0/14:0/16:1(9Z)/0:0) => CL(12:0/14:0/16:1(9Z)/24:1(11Z)); catalysed by transacylase Taz1p (CENPK1137D_1833)

References
PMID 8196651, PMID 7961476, PMID 15210723, PMID 7476212, PMID 8789261, PMID 9169874, PMID 11544256, PMID 8196765, PMID 24374639, PMID 7608137, PMID 1332308, PMID 8972579, PMID 8203164

Pathway: Cardiolipin Biosynthesis CL(12:0/14:0/16:1(9Z)/24:1(11Z)) (SMP0005445, PW006243)